Lysine metabolism in Saccharomyces cerevisiae S288C
Subsystem of The Consensus Genome-Scale Metabolic Model of Yeast (hongzhonglu/digital_cell_course), a genome-scale metabolic model of Saccharomyces cerevisiae S288C. It holds 7 reactions and 10 genes.

reaction | equation | compartment | EC | gene rule | PMID
r_0018: 2-aminoadipate transaminase | 2-oxoadipic acid + L-glutamate <=> 2-oxoglutarate + L-2-aminoadipate | cytoplasm | 2.6.1.39, 2.6.1.57, 2.6.1.7 | YER152C or ARO8 or BNA3 | 10714900, 19342587
r_0678: L-aminoadipate-semialdehyde dehydrogenase (NADPH) | ATP + H+ + L-2-aminoadipate + NADPH => AMP + diphosphate + L-allysine + NADP(+) | cytoplasm | 1.2.1.31, 1.2.1.95, 2.7.8.7 | LYS2 and LYS5 | 3928261
r_0989: saccharopine dehydrogenase (NADP, L-glutamate forming) | H+ + L-allysine + L-glutamate + NADPH => H2O + L-saccharopine + NADP(+) | cytoplasm | 1.5.1.10 | LYS9 | 3123231
r_0988: saccharopine dehydrogenase (NAD, L-lysine forming) | H2O + L-saccharopine + NAD => 2-oxoglutarate + H+ + L-lysine + NADH | cytoplasm | 1.5.1.7 | LYS1 | 3928261
r_0027: 2-methylcitrate dehydratase | homocitrate <=> but-1-ene-1,2,4-tricarboxylic acid + H2O | mitochondrion | 4.2.1.36 | LYS4 | 5908136
r_0542: homoacontinate hydratase | but-1-ene-1,2,4-tricarboxylic acid + H2O <=> homoisocitrate | mitochondrion | 4.2.1.36 | ACO2 or LYS4 | 2507177
r_0545: homoisocitrate dehydrogenase | homoisocitrate + NAD => 2-oxoadipic acid + CO2 + NADH | mitochondrion | 1.1.1.87 | LYS12 | 10714900